KBase model GCF_001484605.1: Peptidoglycan biosynthesis
Organism: Pseudarthrobacter sulfonivorans
7 reactions and 5 genes.
The model file names no subsystems; reactions are grouped by the subsystem or pathway that their identifiers have in BiGG, VMH, KEGG or MetaCyc, so a group may be only a fragment of its pathway.

1. Undecaprenyl-diphosphate phosphohydrolase (rxn03901_c0), EC 3.6.1.27
   H2O + Bactoprenyl diphosphate => Phosphate + 2 H+ + Undecaprenylphosphate  (cytosol)
   Genes: AU252_RS21650
   KEGG R05627

2. UDPMurAc(oyl-L-Ala-D-gamma-Glu-L-Lys-D-Ala-D-Ala):undecaprenyl-phosphate phospho-N-acetylmuramoyl-pentapeptide-transferase (rxn03903_c0), EC 2.7.8.13
   Undecaprenylphosphate + UDPMurAc(oyl-L-Ala-D-gamma-Glu-L-Lys-D-Ala-D-Ala) <=> UMP + MurAc(oyl-L-Ala-D-gamma-Glu-L-Lys-D-Ala-D-Ala)-diphospho- undecaprenol  (cytosol)
   Genes: AU252_RS02525
   KEGG R05629

3. UDP-N-acetylmuramoyl-L-alanyl-gamma-D-glutamyl-meso-2,6-diaminopimeloyl-D-alanyl-D-alanine:undecaprenyl-phosphate phospho-N-acetylmuramoyl-pentapeptide-transferase (rxn03904_c0), EC 2.7.8.13
   Undecaprenylphosphate + UDP-N-acetylmuramoyl-L-alanyl-D-glutamyl-6-carboxy-L-lysyl-D-alanyl- D-alanine <=> UMP + Undecaprenyl-diphospho-N-acetylmuramoyl-L-alanyl-D-glutamyl-meso-2-6-diaminopimeloyl-D-alanyl-D-alanine  (cytosol)
   Genes: AU252_RS02525
   KEGG R05630

4. UDP-N-acetyl-D-glucosamine:undecaprenyl-diphospho-N-acetylmuramoyl-L-alanyl-gamma-D-glutamyl-meso-2,6-diaminopimeloyl-D-alanyl-D-alanine 4-beta-N-acetylglucosaminlytransferase (rxn03408_c0), EC 2.4.1.227
   UDP-N-acetylglucosamine + Undecaprenyl-diphospho-N-acetylmuramoyl-L-alanyl-D-glutamyl-meso-2-6-diaminopimeloyl-D-alanyl-D-alanine <=> UDP + Undecaprenyl-diphospho-N-acetylmuramoyl--N-acetylglucosamine-L-ala-D-glu-meso-2-6-diaminopimeloyl-D-ala-D-ala  (cytosol)
   Genes: AU252_RS02510
   KEGG R05032

5. Undecaprenyl-diphospho-N-acetylmuramoyl-(N-acetylglucosamine)- (rxn03409_c0), EC 6.3.1.2
   ATP + NH3 + Undecaprenyl-diphospho-N-acetylmuramoyl--N-acetylglucosamine-L-ala-D-glu-meso-2-6-diaminopimeloyl-D-ala-D-ala => ADP + Phosphate + H+ + Undecaprenyl-diphospho-N-acetylmuramoyl-(N-acetylglucosamine)-L-alanyl-D-glutaminyl-meso-2,6-diaminopimeloyl-D-alanyl-D-alanine  (cytosol)
   Genes: AU252_RS02415 and AU252_RS02395

6. UDP-N-acetyl-D-glucosamine:N-acetyl-alpha-D-muramyl(oyl-L-Ala-gamma-D-Glu-L-Lys-D-Ala-D-Ala)-diphosphoundecaprenol 4-beta-N-acetylglucosaminlytransferase (rxn03933_c0), EC 2.4.1.227
   UDP-N-acetylglucosamine + MurAc(oyl-L-Ala-D-gamma-Glu-L-Lys-D-Ala-D-Ala)-diphospho- undecaprenol <=> UDP + Undecaprenyl-diphospho-N-acetylmuramoyl-(N-acetylglucosamine)-L-alanyl-gamma-D-glutamyl-L-lysyl-D-alanyl-D-alanine  (cytosol)
   Genes: AU252_RS02510
   KEGG R05662

7. Undecaprenyl-diphospho-N-acetylmuramoyl-(N-acetylglucosamine)-L-alanyl-gamma-D-glutamyl-L-lysyl-D-alanyl-D-alanine:ammonia ligase (ADP-forming) (rxn03407_c0), EC 6.3.5.-
   ATP + NH3 + Undecaprenyl-diphospho-N-acetylmuramoyl-(N-acetylglucosamine)-L-alanyl-gamma-D-glutamyl-L-lysyl-D-alanyl-D-alanine => ADP + Phosphate + H+ + Undecaprenyl-diphospho-N-acetylmuramoyl-(N-acetylglucosamine)-L-alanyl-D-isoglutaminyl-L-lysyl-D-alanyl-D-alanine  (cytosol)
   Genes: AU252_RS02415 and AU252_RS02395
   KEGG R05030